galactolipid synthesis, prokaryotic pathway in an organism or community that the file does not name
Subsystem of Model Exported from COBRA Toolbox (emilpaulitz/PCM), a genome-scale metabolic model of an organism or community that the file does not name. It holds 36 reactions and 4 genes.

reaction | equation | compartment | EC | gene rule | PMID
monogalactosyldiacylglycerol synthase | UDP-alpha-D-galactose [chloroplast] + [GL0201] DG(16:0/16:0) [chloroplastMembrane] + 0.447034 prot_standard [chloroplast] -> Uridine diphosphate [chloroplast] + H+, proton [chloroplast] + [GL0501] MGDG(16:0/16:0) [chloroplastMembrane] | several | 2.4.1.46 | - | -
palmitoyl-(glycerolipid) 7-desaturase | O2, oxygen [chloroplast] + 2 H+, proton [chloroplast] + 2 Reduced ferredoxin [chloroplast] + [GL0501] MGDG(16:0/16:0) [chloroplastMembrane] + 58.6095 prot_G00714 [chloroplast] -> 2 H2O, water [chloroplast] + 2 Oxidized ferredoxin [chloroplast] + [GL0501] MGDG(16:0/16:1(7Z)) [chloroplastMembrane] | several | 1.14.19.42 | ATTanz_1_3G24970 | -
palmitoyl-(glycerolipid) 7-desaturase | O2, oxygen [chloroplast] + 2 H+, proton [chloroplast] + 2 Reduced ferredoxin [chloroplast] + [GL0501] MGDG(16:0/16:1(7Z)) [chloroplastMembrane] + 58.6095 prot_G00714 [chloroplast] -> 2 H2O, water [chloroplast] + 2 Oxidized ferredoxin [chloroplast] + [GL0501] MGDG(16:1(7Z)/16:1(7Z)) [chloroplastMembrane] | several | 1.14.19.42 | ATTanz_1_3G24970 | -
omega-6 fatty acid desaturase, chloroplastic | O2, oxygen [chloroplast] + 2 H+, proton [chloroplast] + 2 Reduced ferredoxin [chloroplast] + [GL0501] MGDG(16:1(7Z)/16:1(7Z)) [chloroplastMembrane] + 91.6709 prot_G01025 [chloroplast] -> 2 H2O, water [chloroplast] + 2 Oxidized ferredoxin [chloroplast] + [GL0501] MGDG(16:1(7Z)/16:2(7Z,10Z)) [chloroplastMembrane] | several | 1.14.19.23 | ATTanz_1_4G38130 | -
omega-6 fatty acid desaturase, chloroplastic | O2, oxygen [chloroplast] + 2 H+, proton [chloroplast] + 2 Reduced ferredoxin [chloroplast] + [GL0501] MGDG(16:1(7Z)/16:2(7Z,10Z)) [chloroplastMembrane] + 91.6709 prot_G01025 [chloroplast] -> 2 H2O, water [chloroplast] + 2 Oxidized ferredoxin [chloroplast] + [GL0501] MGDG(16:2(7Z,10Z)/16:2(7Z,10Z)) [chloroplastMembrane] | several | 1.14.19.23 | ATTanz_1_4G38130 | -
sn-2 acyl-lipid omega-3 desaturase, chloroplastic | O2, oxygen [chloroplast] + 2 H+, proton [chloroplast] + 2 Reduced ferredoxin [chloroplast] + [GL0501] MGDG(16:2(7Z,10Z)/16:2(7Z,10Z)) [chloroplastMembrane] + 70.4363 prot_G00848 [chloroplast] -> 2 H2O, water [chloroplast] + 2 Oxidized ferredoxin [chloroplast] + [GL0501] MGDG(16:2(7Z,10Z)/16:3(7Z,10Z,13Z)) [chloroplastMembrane] | several | 1.14.19.35 | ATTanz_1_3G19990 | -
digalactosyldiacylglycerol synthase | UDP-alpha-D-galactose [chloroplast] + [GL0501] MGDG(16:2(7Z,10Z)/16:3(7Z,10Z,13Z)) [chloroplastMembrane] + 0.447034 prot_standard [chloroplast] -> Uridine diphosphate [chloroplast] + H+, proton [chloroplast] + [GL0501] DGDG(16:2(7Z,10Z)/16:3(7Z,10Z,13Z)) [chloroplastMembrane] | several | 2.4.1.241 | - | -
palmitoyl-(glycerolipid) 7-desaturase | O2, oxygen [chloroplast] + 2 H+, proton [chloroplast] + 2 Reduced ferredoxin [chloroplast] + [GL0501] MGDG(18:1(9Z)/16:0), prokaryotic [chloroplastMembrane] + 58.6095 prot_G00714 [chloroplast] -> 2 H2O, water [chloroplast] + 2 Oxidized ferredoxin [chloroplast] + [GL0501] MGDG(18:1(9Z)/16:1(7Z)), prokaryotic [chloroplastMembrane] | several | 1.14.19.42 | ATTanz_1_3G24970 | -
omega-6 fatty acid desaturase, chloroplastic | O2, oxygen [chloroplast] + 2 H+, proton [chloroplast] + 2 Reduced ferredoxin [chloroplast] + [GL0501] MGDG(18:1(9Z)/16:1(7Z)), prokaryotic [chloroplastMembrane] + 91.6709 prot_G01025 [chloroplast] -> 2 H2O, water [chloroplast] + 2 Oxidized ferredoxin [chloroplast] + [GL0501] MGDG(18:2(9Z,12Z)/16:1(7Z)), prokaryotic [chloroplastMembrane] | several | 1.14.19.23 | ATTanz_1_4G38130 | -
omega-6 fatty acid desaturase, chloroplastic | O2, oxygen [chloroplast] + 2 H+, proton [chloroplast] + 2 Reduced ferredoxin [chloroplast] + [GL0501] MGDG(18:2(9Z,12Z)/16:1(7Z)), prokaryotic [chloroplastMembrane] + 91.6709 prot_G01025 [chloroplast] -> 2 H2O, water [chloroplast] + 2 Oxidized ferredoxin [chloroplast] + [GL0501] MGDG(18:2(9Z,12Z)/16:2(7Z,10Z)), prokaryotic [chloroplastMembrane] | several | 1.14.19.23 | ATTanz_1_4G38130 | -
sn-2 acyl-lipid omega-3 desaturase, chloroplastic | O2, oxygen [chloroplast] + 2 H+, proton [chloroplast] + 2 Reduced ferredoxin [chloroplast] + [GL0501] MGDG(18:2(9Z,12Z)/16:2(7Z,10Z)), prokaryotic [chloroplastMembrane] + 70.4363 prot_G00848 [chloroplast] -> 2 H2O, water [chloroplast] + 2 Oxidized ferredoxin [chloroplast] + [GL0501] MGDG(18:2(9Z,12Z)/16:3(7Z,10Z,13Z)), prokaryotic [chloroplastMembrane] | several | 1.14.19.35 | ATTanz_1_3G19990 | -
sn-2 acyl-lipid omega-3 desaturase, chloroplastic | O2, oxygen [chloroplast] + 2 H+, proton [chloroplast] + 2 Reduced ferredoxin [chloroplast] + [GL0501] MGDG(18:2(9Z,12Z)/16:3(7Z,10Z,13Z)), prokaryotic [chloroplastMembrane] + 70.4363 prot_G00848 [chloroplast] -> 2 H2O, water [chloroplast] + 2 Oxidized ferredoxin [chloroplast] + [GL0501] MGDG(18:3(9Z,12Z,15Z)/16:3(7Z,10Z,13Z)), prokaryotic [chloroplastMembrane] | several | 1.14.19.35 | ATTanz_1_3G19990 | -
sn-2 acyl-lipid omega-3 desaturase, chloroplastic | O2, oxygen [chloroplast] + 2 H+, proton [chloroplast] + 2 Reduced ferredoxin [chloroplast] + [GL0501] MGDG(18:2(9Z,12Z)/16:3(7Z,10Z,13Z)), prokaryotic [chloroplastMembrane] + 69.0637 prot_G01406 [chloroplast] -> 2 H2O, water [chloroplast] + 2 Oxidized ferredoxin [chloroplast] + [GL0501] MGDG(18:3(9Z,12Z,15Z)/16:3(7Z,10Z,13Z)), prokaryotic [chloroplastMembrane] | several | 1.14.19.35 | ATTanz_1_5G14330 | -
sn-2 acyl-lipid omega-3 desaturase, chloroplastic | O2, oxygen [chloroplast] + 2 H+, proton [chloroplast] + 2 Reduced ferredoxin [chloroplast] + [GL0501] MGDG(18:2(9Z,12Z)/16:2(7Z,10Z)), prokaryotic [chloroplastMembrane] + 69.0637 prot_G01406 [chloroplast] -> 2 H2O, water [chloroplast] + 2 Oxidized ferredoxin [chloroplast] + [GL0501] MGDG(18:2(9Z,12Z)/16:3(7Z,10Z,13Z)), prokaryotic [chloroplastMembrane] | several | 1.14.19.35 | ATTanz_1_5G14330 | -
sn-2 acyl-lipid omega-3 desaturase, chloroplastic | O2, oxygen [chloroplast] + 2 H+, proton [chloroplast] + 2 Reduced ferredoxin [chloroplast] + [GL0501] MGDG(18:2(9Z,12Z)/16:2(7Z,10Z)), prokaryotic [chloroplastMembrane] + 70.4363 prot_G00848 [chloroplast] -> 2 H2O, water [chloroplast] + 2 Oxidized ferredoxin [chloroplast] + [GL0501] MGDG(18:3(9Z,12Z,15Z)/16:2(7Z,10Z)), prokaryotic [chloroplastMembrane] | several | 1.14.19.35 | ATTanz_1_3G19990 | -
sn-2 acyl-lipid omega-3 desaturase, chloroplastic | O2, oxygen [chloroplast] + 2 H+, proton [chloroplast] + 2 Reduced ferredoxin [chloroplast] + [GL0501] MGDG(18:3(9Z,12Z,15Z)/16:2(7Z,10Z)), prokaryotic [chloroplastMembrane] + 70.4363 prot_G00848 [chloroplast] -> 2 H2O, water [chloroplast] + 2 Oxidized ferredoxin [chloroplast] + [GL0501] MGDG(18:3(9Z,12Z,15Z)/16:3(7Z,10Z,13Z)), prokaryotic [chloroplastMembrane] | several | 1.14.19.35 | ATTanz_1_3G19990 | -
sn-2 acyl-lipid omega-3 desaturase, chloroplastic | O2, oxygen [chloroplast] + 2 H+, proton [chloroplast] + 2 Reduced ferredoxin [chloroplast] + [GL0501] MGDG(18:3(9Z,12Z,15Z)/16:2(7Z,10Z)), prokaryotic [chloroplastMembrane] + 69.0637 prot_G01406 [chloroplast] -> 2 H2O, water [chloroplast] + 2 Oxidized ferredoxin [chloroplast] + [GL0501] MGDG(18:3(9Z,12Z,15Z)/16:3(7Z,10Z,13Z)), prokaryotic [chloroplastMembrane] | several | 1.14.19.35 | ATTanz_1_5G14330 | -
sn-2 acyl-lipid omega-3 desaturase, chloroplastic | O2, oxygen [chloroplast] + 2 H+, proton [chloroplast] + 2 Reduced ferredoxin [chloroplast] + [GL0501] MGDG(18:2(9Z,12Z)/16:2(7Z,10Z)), prokaryotic [chloroplastMembrane] + 69.0637 prot_G01406 [chloroplast] -> 2 H2O, water [chloroplast] + 2 Oxidized ferredoxin [chloroplast] + [GL0501] MGDG(18:3(9Z,12Z,15Z)/16:2(7Z,10Z)), prokaryotic [chloroplastMembrane] | several | 1.14.19.35 | ATTanz_1_5G14330 | -
omega-6 fatty acid desaturase, chloroplastic | O2, oxygen [chloroplast] + 2 H+, proton [chloroplast] + 2 Reduced ferredoxin [chloroplast] + [GL0501] MGDG(18:1(9Z)/16:1(7Z)), prokaryotic [chloroplastMembrane] + 91.6709 prot_G01025 [chloroplast] -> 2 H2O, water [chloroplast] + 2 Oxidized ferredoxin [chloroplast] + [GL0501] MGDG(18:1(9Z)/16:2(7Z,10Z)), prokaryotic [chloroplastMembrane] | several | 1.14.19.23 | ATTanz_1_4G38130 | -
omega-6 fatty acid desaturase, chloroplastic | O2, oxygen [chloroplast] + 2 H+, proton [chloroplast] + 2 Reduced ferredoxin [chloroplast] + [GL0501] MGDG(18:1(9Z)/16:2(7Z,10Z)), prokaryotic [chloroplastMembrane] + 91.6709 prot_G01025 [chloroplast] -> 2 H2O, water [chloroplast] + 2 Oxidized ferredoxin [chloroplast] + [GL0501] MGDG(18:2(9Z,12Z)/16:2(7Z,10Z)), prokaryotic [chloroplastMembrane] | several | 1.14.19.23 | ATTanz_1_4G38130 | -
omega-6 fatty acid desaturase, chloroplastic | O2, oxygen [chloroplast] + 2 H+, proton [chloroplast] + 2 Reduced ferredoxin [chloroplast] + [GL0501] DGDG(18:1(9Z)/16:0), prokaryotic [chloroplastMembrane] + 91.6709 prot_G01025 [chloroplast] -> 2 H2O, water [chloroplast] + 2 Oxidized ferredoxin [chloroplast] + [GL0501] DGDG(18:2(9Z,12Z)/16:0), prokaryotic [chloroplastMembrane] | several | 1.14.19.23 | ATTanz_1_4G38130 | -
sn-2 acyl-lipid omega-3 desaturase, chloroplastic | O2, oxygen [chloroplast] + 2 H+, proton [chloroplast] + 2 Reduced ferredoxin [chloroplast] + [GL0501] DGDG(18:2(9Z,12Z)/16:0), prokaryotic [chloroplastMembrane] + 70.4363 prot_G00848 [chloroplast] -> 2 H2O, water [chloroplast] + 2 Oxidized ferredoxin [chloroplast] + [GL0501] DGDG(18:3(9Z,12Z,15Z)/16:0), prokaryotic [chloroplastMembrane] | several | 1.14.19.35 | ATTanz_1_3G19990 | -
sn-2 acyl-lipid omega-3 desaturase, chloroplastic | O2, oxygen [chloroplast] + 2 H+, proton [chloroplast] + 2 Reduced ferredoxin [chloroplast] + [GL0501] DGDG(18:2(9Z,12Z)/16:0), prokaryotic [chloroplastMembrane] + 69.0637 prot_G01406 [chloroplast] -> 2 H2O, water [chloroplast] + 2 Oxidized ferredoxin [chloroplast] + [GL0501] DGDG(18:3(9Z,12Z,15Z)/16:0), prokaryotic [chloroplastMembrane] | several | 1.14.19.35 | ATTanz_1_5G14330 | -
omega-6 fatty acid desaturase, chloroplastic | O2, oxygen [chloroplast] + 2 H+, proton [chloroplast] + 2 Reduced ferredoxin [chloroplast] + [GL0501] DGDG(18:1(9Z)/16:2(7Z,10Z)), prokaryotic [chloroplastMembrane] + 91.6709 prot_G01025 [chloroplast] -> 2 H2O, water [chloroplast] + 2 Oxidized ferredoxin [chloroplast] + [GL0501] DGDG(18:2(9Z,12Z)/16:2(7Z,10Z)), prokaryotic [chloroplastMembrane] | several | 1.14.19.23 | ATTanz_1_4G38130 | -
sn-2 acyl-lipid omega-3 desaturase, chloroplastic | O2, oxygen [chloroplast] + 2 H+, proton [chloroplast] + 2 Reduced ferredoxin [chloroplast] + [GL0501] DGDG(18:2(9Z,12Z)/16:2(7Z,10Z)), prokaryotic [chloroplastMembrane] + 70.4363 prot_G00848 [chloroplast] -> 2 H2O, water [chloroplast] + 2 Oxidized ferredoxin [chloroplast] + [GL0501] DGDG(18:3(9Z,12Z,15Z)/16:2(7Z,10Z)), prokaryotic [chloroplastMembrane] | several | 1.14.19.35 | ATTanz_1_3G19990 | -
sn-2 acyl-lipid omega-3 desaturase, chloroplastic | O2, oxygen [chloroplast] + 2 H+, proton [chloroplast] + 2 Reduced ferredoxin [chloroplast] + [GL0501] DGDG(18:2(9Z,12Z)/16:2(7Z,10Z)), prokaryotic [chloroplastMembrane] + 69.0637 prot_G01406 [chloroplast] -> 2 H2O, water [chloroplast] + 2 Oxidized ferredoxin [chloroplast] + [GL0501] DGDG(18:3(9Z,12Z,15Z)/16:2(7Z,10Z)), prokaryotic [chloroplastMembrane] | several | 1.14.19.35 | ATTanz_1_5G14330 | -
omega-6 fatty acid desaturase, chloroplastic | O2, oxygen [chloroplast] + 2 H+, proton [chloroplast] + 2 Reduced ferredoxin [chloroplast] + [GL0501] MGDG(16:0/16:1(7Z)) [chloroplastMembrane] + 91.6709 prot_G01025 [chloroplast] -> 2 H2O, water [chloroplast] + 2 Oxidized ferredoxin [chloroplast] + [GL0501] MGDG(16:0/16:2(7Z,10Z)) [chloroplastMembrane] | several | 1.14.19.23 | ATTanz_1_4G38130 | -
sn-2 acyl-lipid omega-3 desaturase, chloroplastic | O2, oxygen [chloroplast] + 2 H+, proton [chloroplast] + 2 Reduced ferredoxin [chloroplast] + [GL0501] MGDG(16:0/16:2(7Z,10Z)) [chloroplastMembrane] + 70.4363 prot_G00848 [chloroplast] -> 2 H2O, water [chloroplast] + 2 Oxidized ferredoxin [chloroplast] + [GL0501] MGDG(16:0/16:3(7Z,10Z,13Z)) [chloroplastMembrane] | several | 1.14.19.35 | ATTanz_1_3G19990 | -
sn-2 acyl-lipid omega-3 desaturase, chloroplastic | O2, oxygen [chloroplast] + 2 H+, proton [chloroplast] + 2 Reduced ferredoxin [chloroplast] + [GL0501] MGDG(16:0/16:2(7Z,10Z)) [chloroplastMembrane] + 69.0637 prot_G01406 [chloroplast] -> 2 H2O, water [chloroplast] + 2 Oxidized ferredoxin [chloroplast] + [GL0501] MGDG(16:0/16:3(7Z,10Z,13Z)) [chloroplastMembrane] | several | 1.14.19.35 | ATTanz_1_5G14330 | -
omega-6 fatty acid desaturase, chloroplastic | O2, oxygen [chloroplast] + 2 H+, proton [chloroplast] + 2 Reduced ferredoxin [chloroplast] + [GL0501] DGDG(16:1(7Z)/16:1(7Z)) [chloroplastMembrane] + 91.6709 prot_G01025 [chloroplast] -> 2 H2O, water [chloroplast] + 2 Oxidized ferredoxin [chloroplast] + [GL0501] DGDG(16:1(7Z)_16:2(7Z,10Z)) [chloroplastMembrane] | several | 1.14.19.23 | ATTanz_1_4G38130 | -
omega-6 fatty acid desaturase, chloroplastic | O2, oxygen [chloroplast] + 2 H+, proton [chloroplast] + 2 Reduced ferredoxin [chloroplast] + [GL0501] DGDG(16:1(7Z)_16:2(7Z,10Z)) [chloroplastMembrane] + 91.6709 prot_G01025 [chloroplast] -> 2 H2O, water [chloroplast] + 2 Oxidized ferredoxin [chloroplast] + [GL0501] DGDG(16:2(7Z,10Z)/16:2(7Z,10Z)) [chloroplastMembrane] | several | 1.14.19.23 | ATTanz_1_4G38130 | -
sn-2 acyl-lipid omega-3 desaturase, chloroplastic | O2, oxygen [chloroplast] + 2 H+, proton [chloroplast] + 2 Reduced ferredoxin [chloroplast] + [GL0501] DGDG(16:2(7Z,10Z)/16:2(7Z,10Z)) [chloroplastMembrane] + 70.4363 prot_G00848 [chloroplast] -> 2 H2O, water [chloroplast] + 2 Oxidized ferredoxin [chloroplast] + [GL0501] DGDG(16:2(7Z,10Z)/16:3(7Z,10Z,13Z)) [chloroplastMembrane] | several | 1.14.19.35 | ATTanz_1_3G19990 | -
sn-2 acyl-lipid omega-3 desaturase, chloroplastic | O2, oxygen [chloroplast] + 2 H+, proton [chloroplast] + 2 Reduced ferredoxin [chloroplast] + [GL0501] DGDG(16:2(7Z,10Z)/16:2(7Z,10Z)) [chloroplastMembrane] + 69.0637 prot_G01406 [chloroplast] -> 2 H2O, water [chloroplast] + 2 Oxidized ferredoxin [chloroplast] + [GL0501] DGDG(16:2(7Z,10Z)/16:3(7Z,10Z,13Z)) [chloroplastMembrane] | several | 1.14.19.35 | ATTanz_1_5G14330 | -
sn-2 acyl-lipid omega-3 desaturase, chloroplastic | O2, oxygen [chloroplast] + 2 H+, proton [chloroplast] + 2 Reduced ferredoxin [chloroplast] + [GL0501] DGDG(18:2(9Z,12Z)/16:3(7Z,10Z,13Z)), prokaryotic [chloroplastMembrane] + 70.4363 prot_G00848 [chloroplast] -> 2 H2O, water [chloroplast] + 2 Oxidized ferredoxin [chloroplast] + [GL0501] DGDG(18:3(9Z,12Z,15Z)/16:3(7Z,10Z,13Z)), prokaryotic [chloroplastMembrane] | several | 1.14.19.35 | ATTanz_1_3G19990 | -
sn-2 acyl-lipid omega-3 desaturase, chloroplastic | O2, oxygen [chloroplast] + 2 H+, proton [chloroplast] + 2 Reduced ferredoxin [chloroplast] + [GL0501] DGDG(18:2(9Z,12Z)/16:3(7Z,10Z,13Z)), prokaryotic [chloroplastMembrane] + 69.0637 prot_G01406 [chloroplast] -> 2 H2O, water [chloroplast] + 2 Oxidized ferredoxin [chloroplast] + [GL0501] DGDG(18:3(9Z,12Z,15Z)/16:3(7Z,10Z,13Z)), prokaryotic [chloroplastMembrane] | several | 1.14.19.35 | ATTanz_1_5G14330 | -
sn-2 acyl-lipid omega-3 desaturase, chloroplastic | O2, oxygen [chloroplast] + 2 H+, proton [chloroplast] + 2 Reduced ferredoxin [chloroplast] + [GL0501] MGDG(16:2(7Z,10Z)/16:2(7Z,10Z)) [chloroplastMembrane] + 69.0637 prot_G01406 [chloroplast] -> 2 H2O, water [chloroplast] + 2 Oxidized ferredoxin [chloroplast] + [GL0501] MGDG(16:2(7Z,10Z)/16:3(7Z,10Z,13Z)) [chloroplastMembrane] | several | 1.14.19.35 | ATTanz_1_5G14330 | -